370_genome (pavan-kumar-s/community_modelling): N10-formyl-tetrahydrofolate biosynthesis
Organism: an organism or community that the file does not name
14 reactions and 4 genes.

1. 5-Methyltetrahydrofolate:L-homocysteine S-methyltransferase, EC 2.1.1.13
   Homocysteine + 5-Methyltetrahydrofolate -> L-Methionine + Tetrahydrofolate  (cytosol)

2. 5,6,7,8-Tetrahydrofolate:NAD+ oxidoreductase, EC 1.5.1.3, 1.5.1.4
   NAD + Tetrahydrofolate <-> H+ + NADH + Dihydrofolate  (cytosol)
   Genes: NODE_2_357999_357340

3. 5,6,7,8-Tetrahydrofolate:NADP+ oxidoreductase, EC 1.5.1.3, 1.5.1.4
   NADP + Tetrahydrofolate <-> H+ + NADPH + Dihydrofolate  (cytosol)
   Genes: NODE_2_357999_357340

4. Dihydrofolate:NAD+ oxidoreductase, EC 1.5.1.3, 1.5.1.4
   NAD + Dihydrofolate <-> H+ + NADH + Folate  (cytosol)
   Genes: NODE_2_357999_357340

5. Dihydrofolate:NADP+ oxidoreductase, EC 1.5.1.3, 1.5.1.4
   H+ + NADPH + Folate -> NADP + Dihydrofolate  (cytosol)
   Genes: NODE_2_357999_357340

6. 5,6,7,8-tetrahydrofolate:NADP+ oxidoreductase, EC 1.5.1.3, 1.5.1.4
   2 H+ + 2 NADPH + Folate -> 2 NADP + Tetrahydrofolate  (cytosol)
   Genes: NODE_2_357999_357340

7. 5,10-Methylenetetrahydrofolate:glycine hydroxymethyltransferase, EC 2.1.2.1
   H2O + Glycine + 5-10-Methylenetetrahydrofolate <-> L-Serine + Tetrahydrofolate  (cytosol)

8. 5,10-methylenetetrahydromethanopterin:glycine hydroxymethyltransferase, EC 2.1.2.1
   L-Serine + H4MPT -> H2O + Glycine + 5,10-Methylenetetrahydromethanopterin  (cytosol) Closed in the default model.

9. TMDSf, EC 2.1.1.45
   5-10-Methylenetetrahydrofolate + dUMP + FMNH2 <-> H+ + FMN + Tetrahydrofolate + dTMP  (cytosol)
   Genes: NODE_2_358915_358112

10. 5,6,7,8-Tetrahydrofolate:NAD+ oxidoreductase, EC 1.5.1.3, 1.5.1.4
   2 H+ + 2 NADH + Folate -> 2 NAD + Tetrahydrofolate  (cytosol)
   Genes: NODE_2_357999_357340

11. 5,10-methylenetetrahydrofolate:NADP+ oxidoreductase, EC 1.5.1.5
   NADP + 5-10-Methylenetetrahydrofolate <-> NADPH + 5-10-Methenyltetrahydrofolate  (cytosol)
   Genes: NODE_1_348089_348964

12. 5,10-Methenyltetrahydrofolate 5-hydrolase(decyclizing), EC 3.5.4.9
   H2O + 5-10-Methenyltetrahydrofolate <-> H+ + 10-Formyltetrahydrofolate  (cytosol)
   Genes: NODE_1_348089_348964

13. 5,10-Methylenetetrahydrofolate:dUMP C-methyltransferase, EC 2.1.1.45
   5-10-Methylenetetrahydrofolate + dUMP -> Dihydrofolate + dTMP  (cytosol)
   Genes: NODE_2_358915_358112

14. 5-methyltetrahydropteroyltri-L-glutamate:L-selenohomocysteine Se-methyltransferase, EC 2.1.1.14
   5-Methyltetrahydropteroyltri-L-glutamate + Selenohomocysteine <-> Tetrahydropteroyltri-L-glutamate + Selenomethionine  (cytosol)
   Genes: NODE_1_605706_607964

Genes: NODE_2_357999_357340, NODE_1_348089_348964, NODE_2_358915_358112, NODE_1_605706_607964